Cardiolipin Biosynthesis CL(14:0/i-14:0/15:0/i-16:0) (PW204660)

Organism: Homo sapiens
Category: Metabolic

Description
Cardiolipin (CL) is an important component of the inner mitochondrial membrane where it constitutes about 20% of the total lipid composition. It is essential for the optimal function of numerous enzymes that are involved in mitochondrial energy metabolism (Wikipedia). Cardiolipin biosynthesis occurs mainly in the mitochondria, but there also exists an alternative synthesis route for CDP-diacylglycerol that takes place in the endoplasmic reticulum. This second route may supplement this pathway. All membrane-localized enzymes are coloured dark green in the image. First, dihydroxyacetone phosphate (or glycerone phosphate) from glycolysis is used by the cytosolic enzyme glycerol-3-phosphate dehydrogenase [NAD(+)] to synthesize sn-glycerol 3-phosphate. Second, the mitochondrial outer membrane enzyme glycerol-3-phosphate acyltransferase esterifies an acyl-group to the sn-1 position of sn-glycerol 3-phosphate to form 1-acyl-sn-glycerol 3-phosphate (lysophosphatidic acid or LPA). Third, the enzyme 1-acyl-sn-glycerol-3-phosphate acyltransferase converts LPA into phosphatidic acid (PA or 1,2-diacyl-sn-glycerol 3-phosphate) by esterifying an acyl-group to the sn-2 position of the glycerol backbone. PA is then transferred to the inner mitochondrial membrane to continue cardiolipin synthesis. Fourth, magnesium-dependent phosphatidate cytidylyltransferase catalyzes the conversion of PA into CDP-diacylglycerol. Fifth, CDP-diacylglycerol--glycerol-3-phosphate 3-phosphatidyltransferase synthesizes phosphatidylglycerophosphate (PGP). Sixth, phosphatidylglycerophosphatase and protein-tyrosine phosphatase dephosphorylates PGP to form phosphatidylglycerol (PG). Last, cardiolipin synthase catalyzes the synthesis of cardiolipin by transferring a phosphatidyl group from a second CDP-diacylglycerol to PG. It requires a divalent metal cation cofactor.

Proteins
Glycerol-3-phosphate dehydrogenase [NAD(+)], cytoplasmic (GPD1, P21695); 1-Acyl-sn-glycerol-3-phosphate acyltransferase epsilon (AGPAT5, Q9NUQ2); Phosphatidate cytidylyltransferase 2 (CDS2, O95674); CDP-diacylglycerol--glycerol-3-phosphate 3-phosphatidyltransferase, mitochondrial (PGS1, Q32NB8); Phosphatidylglycerophosphatase and protein-tyrosine phosphatase 1 (PTPMT1, Q8WUK0); Cardiolipin synthase (CRLS1, Q9UJA2); Glycerol-3-phosphate acyltransferase

Genes in the diagram
GPAM

Metabolites
Coenzyme A; Cytidine monophosphate; Cytidine triphosphate; Dihydroxyacetone phosphate; Glycerol 3-phosphate; Hydrogen Ion; Isotetradecanoyl-CoA; LysoPA(14:0/0:0); NAD; NADH; PG(16:0/16:0); Phosphate; Pyrophosphate; Tetradecanoyl-CoA ; Water

Reactions among these elements
1. Dihydroxyacetone phosphate + NADH => Glycerol 3-phosphate + NAD; catalysed by Glycerol-3-phosphate dehydrogenase [NAD(+)], cytoplasmic (GPD1)
2. Tetradecanoyl-CoA  + Glycerol 3-phosphate => Coenzyme A + LysoPA(14:0/0:0); catalysed by Glycerol-3-phosphate acyltransferase (GPAM), glycerol-3-phosphate acyltransferase

References
PMID 16678169, PMID 21173190, PMID 22409430, PMID 16460752